Monoterpenoid biosynthesis in Aggregatibacter actinomycetemcomitans
Subsystem of 714.700 (emmamglass/ProbioticsAndWomensHealth), a genome-scale metabolic model of Aggregatibacter actinomycetemcomitans. It holds 4 reactions and 1 gene.
The model file names no subsystems; reactions are grouped by the subsystem or pathway that their identifiers have in BiGG, VMH, KEGG or MetaCyc, so a group may be only a fragment of its pathway.

1. (-)-Limonene,NADPH:oxygen oxidoreductase (6-hydroxylating), EC 1.14.13.48
   Limonene + NADPH + O2 + H+ -> (-)-trans-Carveol + H2O + NADP  (cytosol)
   Genes: ag:AAC25032

2. Carveol Dehydrogenase, EC 1.1.1.243
   NADP + (-)-trans-Carveol <-> Carvol + NADPH + H+  (cytosol)
   Genes: ag:AAC25032

3. (-)-Limonene,NADPH:oxygen oxidoreductase (7-hydroxylating), EC 1.14.13.49
   NADPH + O2 + H+ + Limonene -> Perillyl alcohol + H2O + NADP  (cytosol)
   Genes: ag:AAC25032

4. Geranyl-Diphosphate Diphosphate-Lyase [Cyclizing, (-)-Endo-Fenchol-Forming], EC 4.2.3.10
   H2O + Geranyldiphosphate <-> Fenchyl alcohol + PPi + H+  (cytosol)